# Fatty acid biosynthesis - Rhodococcus sp. PAMC28707
KEGG pathway rhpc00061
Organism: Rhodococcus sp. PAMC28707 (Prokaryotes > Bacteria > Actinomycetota > Rhodococcus)
Projected from a reference pathway through KEGG orthologs, so not all of it need apply to this organism.
Only part of this genome's gene assignments is listed here.
Class: Metabolism > Lipid metabolism

[Reactions]
Acetyl-CoA <=> Malonyl-CoA. ATP + Acetyl-CoA + HCO3- <=> ADP + Orthophosphate + Malonyl-CoA (R00742, EC 6.4.1.2). Catalysed by acetyl-CoA/propionyl-CoA carboxylase carboxyl transferase subunit: E5720_19180.
